# Monobactam biosynthesis - Methanosarcina thermophila CHTI-55
KEGG pathway mthe00261
Organism: Methanosarcina thermophila CHTI-55 (Prokaryotes > Archaea > Methanobacteriota > Methanosarcina)
Derived from the reference map by orthology, which does not show that the pathway is active here.
Class: Metabolism > Biosynthesis of other secondary metabolites

## Reactions
* L-Aspartate => 4-Phospho-L-aspartate. ATP + L-Aspartate <=> ADP + 4-Phospho-L-aspartate (R00480, EC 2.7.2.4). Catalysed by aspartate kinase: MSTHC_1371.
* Pyruvate + L-Aspartate 4-semialdehyde => (2S,4S)-4-Hydroxy-2,3,4,5-tetrahydrodipicolinate. L-Aspartate 4-semialdehyde + Pyruvate <=> (2S,4S)-4-Hydroxy-2,3,4,5-tetrahydrodipicolinate + H2O (R10147, EC 4.3.3.7). Catalysed by 4-hydroxy-tetrahydrodipicolinate synthase: MSTHC_1619.
* (2S,4S)-4-Hydroxy-2,3,4,5-tetrahydrodipicolinate => 2,3,4,5-Tetrahydrodipicolinate. 2,3,4,5-Tetrahydrodipicolinate + NAD+ + H2O <=> (2S,4S)-4-Hydroxy-2,3,4,5-tetrahydrodipicolinate + NADH + H+ (R04198, EC 1.17.1.8). Catalysed by 4-hydroxy-tetrahydrodipicolinate reductase: MSTHC_1620.
* (2S,4S)-4-Hydroxy-2,3,4,5-tetrahydrodipicolinate => 2,3,4,5-Tetrahydrodipicolinate. 2,3,4,5-Tetrahydrodipicolinate + NADP+ + H2O <=> (2S,4S)-4-Hydroxy-2,3,4,5-tetrahydrodipicolinate + NADPH + H+ (R04199, EC 1.17.1.8). Catalysed by 4-hydroxy-tetrahydrodipicolinate reductase: MSTHC_1620.

## Other genes on the map
* MSTHC_1133: Aspartate-semialdehyde dehydrogenase [K00133; EC 1.2.1.11]
